One subsystem of blankName (saracardoso/Metabolic_Models), a genome-scale metabolic model of Homo sapiens: 12 reactions and 15 genes.

- H+ + heptadecanoyl-CoA + malonyl-CoA -> 3-oxononadecanoyl-CoA + CO2 + CoA in the cytosol. MAR02259 (EC 2.3.1.199), encoded by ELOVL5 or ELOVL1 or ELOVL4 or ELOVL3 or ELOVL7 or ELOVL6 or ELOVL2. PMID 10479480.
- 3-oxononadecanoyl-CoA + H+ + NADPH -> 3-hydroxynonadecanoyl-CoA + NADP+ in the cytosol. MAR02260 (EC 1.1.1.330), encoded by HSD17B12. PMID 10479480.
- 3-hydroxynonadecanoyl-CoA -> (2E)-nonadecenoyl-CoA + H2O in the cytosol. MAR02261 (EC 4.2.1.134), encoded by HACD3 or HIGD2A or HACD1 or HACD4 or HACD2. PMID 10479480.
- (2E)-nonadecenoyl-CoA + H+ + NADPH -> NADP+ + nonadecanoyl-CoA in the cytosol. MAR02262 (EC 1.3.1.93), encoded by TECR or TECRL. PMID 10479480.
- H+ + malonyl-CoA + nonadecanoyl-CoA -> 3-oxoheneicosanoyl-CoA + CO2 + CoA in the cytosol. MAR02263 (EC 2.3.1.199), encoded by ELOVL5 or ELOVL1 or ELOVL4 or ELOVL3 or ELOVL7 or ELOVL6 or ELOVL2. PMID 10479480.
- 3-oxoheneicosanoyl-CoA + H+ + NADPH -> 3-hydroxyheneicosanoyl-CoA + NADP+ in the cytosol. MAR02264 (EC 1.1.1.330), encoded by HSD17B12. PMID 10479480.
- 3-hydroxyheneicosanoyl-CoA -> (2E)-heneicosenoyl-CoA + H2O in the cytosol. MAR02265 (EC 4.2.1.134), encoded by HACD3 or HIGD2A or HACD1 or HACD4 or HACD2. PMID 10479480.
- (2E)-heneicosenoyl-CoA + H+ + NADPH -> heneicosanoyl-CoA + NADP+ in the cytosol. MAR02266 (EC 1.3.1.93), encoded by TECR or TECRL. PMID 10479480.
- H+ + heneicosanoyl-CoA + malonyl-CoA -> 3-oxotricosanoyl-CoA + CO2 + CoA in the cytosol. MAR02267 (EC 2.3.1.199), encoded by ELOVL5 or ELOVL1 or ELOVL4 or ELOVL3 or ELOVL7 or ELOVL6 or ELOVL2. PMID 10479480.
- 3-oxotricosanoyl-CoA + H+ + NADPH -> 3-hydroxytricosanoyl-CoA + NADP+ in the cytosol. MAR02268 (EC 1.1.1.330), encoded by HSD17B12. PMID 10479480.
- 3-hydroxytricosanoyl-CoA -> (2E)-tricosenoyl-CoA + H2O in the cytosol. MAR02269 (EC 4.2.1.134), encoded by HACD3 or HIGD2A or HACD1 or HACD4 or HACD2. PMID 10479480.
- (2E)-tricosenoyl-CoA + H+ + NADPH -> NADP+ + tricosanoyl-CoA in the cytosol. MAR02270 (EC 1.3.1.93), encoded by TECR. PMID 10479480.

Genes: ELOVL5, ELOVL1, ELOVL4, ELOVL3, ELOVL7, ELOVL6, ELOVL2, HSD17B12, HACD3, HIGD2A, HACD1, HACD4, HACD2, TECR, TECRL

Subsystem: Fatty acid elongation (odd-chain)